Organism: Rattus norvegicus
Category: Metabolic
Propagated by homology from PW026058

Summary:
A triglyceride (TG, triacylglycerol, TAG, or triacylglyceride) is an ester derived from glycerol and three fatty acids. Triglycerides are the main constituents of body fat in humans and other animals, as well as vegetable fat. They are also present in the blood to enable the bidirectional transference of adipose fat and blood glucose from the liver, and are a major component of human skin oils. (Wikipedia) De novo biosynthesis of triglycerides is also known as the phosphatidic acid pathway, and it is mainly associated with the liver and adipose tissue. All membrane-localized enzymes are coloured dark green in the image. First, dihydroxyacetone phosphate (or glycerone phosphate) from glycolysis is used by the cytosolic enzyme glycerol-3-phosphate dehydrogenase [NAD(+)] to synthesize sn-glycerol 3-phosphate. Second, the mitochondrial outer membrane enzyme glycerol-3-phosphate acyltransferase esterifies an acyl-group to the sn-1 position of sn-glycerol 3-phosphate to form 1-acyl-sn-glycerol 3-phosphate (lysophosphatidic acid or LPA). The next three steps are localized to the endoplasmic reticulum membrane. The enzyme 1-acyl-sn-glycerol-3-phosphate acyltransferase converts LPA into phosphatidic acid (1,2-diacyl-sn-glycerol 3-phosphate) by esterifying an acyl-group to the sn-2 position of the glycerol backbone. Next, magnesium-dependent phosphatidate phosphatase catalyzes the conversion of phosphatidic acid into diacylglycerol. Last, the enzyme diacylglycerol O-acyltransferase synthesizes triacylglycerol from diacylglycerol and a fatty acyl-CoA.

Reactions among these elements:
1. Dihydroxyacetone phosphate + NADH => Glycerol 3-phosphate + NAD; enzyme: Glycerol-3-phosphate dehydrogenase [NAD(+)], cytoplasmic
2. Docosadienoyl-CoA + Glycerol 3-phosphate => Coenzyme A + LysoPA(22:2(13Z,16Z)/0:0); enzyme: Glycerol-3-phosphate acyltransferase (Gpat2)
3. LysoPA(22:2(13Z,16Z)/0:0) + Eicosatetraenoyl-CoA => Coenzyme A + PA(22:2(13Z,16Z)/20:4(8Z,11Z,14Z,17Z)); enzyme: 1-Acyl-sn-glycerol-3-phosphate acyltransferase
4. PA(22:2(13Z,16Z)/20:4(8Z,11Z,14Z,17Z)) + Water => DG(22:2(13Z,16Z)/20:4(8Z,11Z,14Z,17Z)/0:0) + Phosphate; enzyme: Phosphatidate phosphatase
5. DG(22:2(13Z,16Z)/20:4(8Z,11Z,14Z,17Z)/0:0) + Docosadienoyl-CoA => TG(22:2(13Z,16Z)/20:4(8Z,11Z,14Z,17Z)/22:2(13Z,16Z)) + Coenzyme A; enzyme: Diacylglycerol O-acyltransferase

Proteins:
Glycerol-3-phosphate dehydrogenase [NAD(+)], cytoplasmic (Gpd1, Q5I0F4)

Metabolites:
Coenzyme A; DG(22:2(13Z,16Z)/20:4(8Z,11Z,14Z,17Z)/0:0); Dihydroxyacetone phosphate; Docosadienoyl-CoA; Eicosatetraenoyl-CoA; Glycerol 3-phosphate; Hydrogen Ion; LysoPA(22:2(13Z,16Z)/0:0); NAD; NADH; PA(22:2(13Z,16Z)/20:4(8Z,11Z,14Z,17Z)); Phosphate; TG(22:2(13Z,16Z)/20:4(8Z,11Z,14Z,17Z)/22:2(13Z,16Z)); Water

Pathway: De Novo Triacylglycerol Biosynthesis TG(22:2(13Z,16Z)/20:4(8Z,11Z,14Z,17Z)/22:2(13Z,16Z)) (PW175387)